One subsystem of AGORA2 Staphylococcus aureus subsp aureus ATCC 51811, a genome-scale metabolic model of Staphylococcus aureus subsp aureus ATCC 51811, version 2.01: 10 reactions and 8 genes.

reaction | equation | compartment | EC | gene rule | PMID
5aizc decarboxylase | 5-amino-1-(5-phospho-D-ribosyl)imidazole-4-carboxylate + H+ => 5-amino-1-(5-phospho-D-ribosyl)imidazole + CO2 | cytosol | 4.1.1.21 | (HMPREF0782_RS08270 and HMPREF0782_RS08275) or HMPREF0782_RS08270 or HMPREF0782_RS08275 | -
adenosine hydrolase | Adenosine + H2O => Adenine + D-ribose | cytosol | 3.2.2.8 | HMPREF0782_RS11580 | -
Purine-Nucleoside Phosphorylase (Deoxyadenosine) | 2-deoxyadenosine + phosphate <=> 2-Deoxy-D-ribose 1-phosphate + Adenine | cytosol | 2.4.2.1 | HMPREF0782_RS15345 | -
Purine-Nucleoside Phosphorylase (Deoxyguanosine) | Deoxyguanosine + phosphate <=> 2-Deoxy-D-ribose 1-phosphate + Guanine | cytosol | 2.4.2.1, 2.4.2.4 | HMPREF0782_RS15345 | -
Purine-Nucleoside Phosphorylase (Deoxyinosine) | Deoxyinosine + phosphate <=> 2-Deoxy-D-ribose 1-phosphate + Hypoxanthine | cytosol | 2.4.2.1, 2.4.2.4 | HMPREF0782_RS15345 | -
Purine-Nucleoside Phosphorylase (Inosine) | Inosine + phosphate <=> Hypoxanthine + alpha-D-Ribose 1-phosphate | cytosol | 2.4.2.1, 2.4.2.15 | HMPREF0782_RS15345 | -
Purine-Nucleoside Phosphorylase (Guanosine) | Guanosine + phosphate <=> Guanine + alpha-D-Ribose 1-phosphate | cytosol | 2.4.2.1, 2.4.2.15 | HMPREF0782_RS15345 | -
5-Nucleotidase (IMP) | H2O + IMP => Inosine + phosphate | cytosol | 3.1.3.5, 3.1.3.99 | HMPREF0782_RS12420 | -
xanthine phosphoribosyltransferase | 5-Phospho-alpha-D-ribose 1-diphosphate + Xanthine => Diphosphate + Xanthosine 5-phosphate | cytosol | 2.4.2.22, 2.4.2.8 | 762962.3.1429.peg | -
Xanthine phosphoribosyltransferase, reversible | Diphosphate + Xanthosine 5-phosphate <=> 5-Phospho-alpha-D-ribose 1-diphosphate + Xanthine | cytosol | 2.4.2.22, 2.4.2.8 | HMPREF0782_RS16695 or HMPREF0782_RS10855 | -

Genes: HMPREF0782_RS08270, HMPREF0782_RS08275, HMPREF0782_RS11580, HMPREF0782_RS12420, HMPREF0782_RS15345, 762962.3.1429.peg, HMPREF0782_RS16695, HMPREF0782_RS10855

Subsystem: Purine catabolism